Degradation of aromatic compounds - Corynebacterium pseudotuberculosis 316
KEGG pathway cpg01220
Organism: Corynebacterium pseudotuberculosis 316 (Prokaryotes > Bacteria > Actinomycetota > Corynebacterium)
Derived from the reference map by orthology, which does not show that the pathway is active here.
Class: Pathway map

## Reactions
- 1-Hydroxymethylnaphthalene => 1-Naphthaldehyde. 1-Hydroxymethylnaphthalene + NAD+ <=> 1-Naphthaldehyde + NADH + H+ (R06917, EC 1.1.1.1). Catalysed by alcohol dehydrogenase, propanol-preferring: adhP (CP316_09775).
- (2-Naphthyl)methanol => 2-Naphthaldehyde. (2-Naphthyl)methanol + NAD+ <=> 2-Naphthaldehyde + NADH + H+ (R06927, EC 1.1.1.1). Catalysed by alcohol dehydrogenase, propanol-preferring: adhP.
